nicotine degradation II (pyrrolidine pathway) in Odoribacter splanchnicus DSM 20712
Subsystem of Generated by homology with MetaCyc database (JunGeng/Microbiota-D3), a genome-scale metabolic model of Odoribacter splanchnicus DSM 20712. It holds 3 reactions and 1 gene.

1. pesudooxynicotine oxidase;pseudooxynicotine oxidase, EC 1.4.3.24
   pseudooxynicotine + oxygen + H2O → 4-oxo-4-(pyridin-3-yl)butanal + hydrogen peroxide + methylamine  (system)
   Genes: ltrA [WP_013610569.1]
   Rhea 33904

2. 3-succinoylsemialdehyde-pyridine dehydrogenase, EC 1.2.1.83
   4-oxo-4-(pyridin-3-yl)butanal + NADP+ + H2O → 4-oxo-4-(3-pyridyl)-butanoate + NADPH + 2 H+  (system)
   Genes: ltrA [WP_013610569.1]
   Rhea 34216

3. nicotine dehydrogenase
   an oxidized electron carrier + (S)-nicotine → N-methylmyosmine + A(H2)  (system)
   Genes: ltrA [WP_013610569.1]
   Evidence: PMID 19060159